Sphingolipid metabolism in Lactobacillus paracasei 32G
Subsystem of AGORA2 Lactobacillus paracasei 32G, a genome-scale metabolic model of Lactobacillus paracasei 32G, version 2.01. It holds 6 reactions and 7 genes.
Reactions are grouped by the subsystem they have in other AGORA2 strains.

1. N-Acetyl-D-galactosaminyl-(N-acetylneuraminyl)-D-galactosyl-D-glucosylceramide Hydrolase (AGAGGCERH)
   N-Acetyl-D-galactosaminyl-1,4-beta-N-acetylneuraminyl-2,3-alpha-D- galactosyl-1,4-beta-D-glucosylceramide + H2O <-> N-acetylneuraminate + GA2  (cytoplasm)
   Genes: LCA32G_RS03585 or LCA32G_RS13165 or WP_003576613.1 or LCA32G_RS02750

2. (N-Acetylneuraminyl)-D-galactosyl-D-glucosylceramide hydrolase (DGALGCH)
   beta-D-Galactosyl-1,4-beta-D-glucosylceramide + N-acetylneuraminate <-> alpha-N-acetylneuraminosyl-(2->3)-beta-D-galactosyl-(1->4)-beta-D-glucosylceramide(1-) + H2O  (cytoplasm)
   Genes: LCA32G_RS03585 or LCA32G_RS13165 or WP_003576613.1 or LCA32G_RS02750

3. beta-D-Galactosyl-1,4-beta-D-glucosylceramide galactohydrolase (BGBGCGH)
   beta-D-Galactosyl-1,4-beta-D-glucosylceramide + H2O <-> D-Galactose + D-glucosyl-N-acylsphingosine  (cytoplasm)
   Genes: LCA32G_RS01915

4. beta-D-Galactosyl-1,4-beta-D-glucosylceramide galactohydrolase (BGSLGCGH)
   beta-D-Galactosyl-1,4-beta-D-glucosylceramide + H2O <-> beta D-Galactose + D-glucosyl-N-acylsphingosine  (cytoplasm)
   Genes: LCA32G_RS01915

5. Sphingomyelin Phosphodiesterase (HMR_0795), EC 3.1.4.12
   H2O + sphingomyelin betaine -> choline phosphate(1-) + N-acylsphingosine + H+  (cytoplasm)
   Genes: WP_003565320.1 or LCA32G_RS07245

6. Sialidase, Cytosol (Neu2) (NEU21)
   N-acetylneuraminosyl-D-galactosyl-N-acetyl-D-galactosaminyl-(N-acetylneuraminosyl)-D-galactosyl-D-glucosylceramide dianion + H2O -> N-acetylneuraminate + ganglioside GM1  (cytoplasm)
   Genes: LCA32G_RS13165 or LCA32G_RS03585 or WP_003576613.1 or LCA32G_RS02750